Reactions with no subsystem in Lactobacillus delbrueckii subsp. delbrueckii (part 1 of 2)
Subsystem of Lactobacillus delbrueckii subsp. delbrueckii strain KACC 13439 (Tjmoutinho/Lactobacillus), a genome-scale metabolic model of Lactobacillus delbrueckii subsp. delbrueckii. It holds 262 reactions and 182 genes.

reaction | equation | compartment | EC | gene rule | PMID
N-Acyl-L-aspartate amidohydrolase | H2O + N-Acyl-L-aspartate <-> L-Aspartate + Carboxylic acid | cytosol | 3.5.1.15 | 83684_._4_._peg_._283 | -
aminopeptidase | H2O + gly-asp-L <-> Glycine + L-Aspartate | cytosol | 3.4.13.18 | 83684_._4_._peg_._499 or 83684_._4_._peg_._1260 | -
Gly-Phe aminopeptidase | H2O + Gly-Phe <-> Glycine + L-Phenylalanine | cytosol | 3.4.11.2 | 83684_._4_._peg_._499 or 83684_._4_._peg_._1260 | -
aminopeptidase | H2O + L-alanylglycine <-> Glycine + L-Alanine | cytosol | 3.4.13.18 | 83684_._4_._peg_._499 or 83684_._4_._peg_._1260 | -
Gly-Try aminopeptidase | H2O + Gly-Tyr <-> Glycine + L-Tyrosine | cytosol | 3.4.11.2 | 83684_._4_._peg_._499 or 83684_._4_._peg_._1260 | -
aminopeptidase | H2O + Gly-Gln <-> Glycine + L-Glutamine | cytosol | 3.4.13.18 | 83684_._4_._peg_._499 or 83684_._4_._peg_._1260 | -
Gly-Cys aminopeptidase | H2O + Gly-Cys <-> Glycine + L-Cysteine | cytosol | 3.4.11.2 | 83684_._4_._peg_._499 or 83684_._4_._peg_._1260 | -
methionyl aminopeptidase | H2O + gly-glu-L <-> L-Glutamate + Glycine | cytosol | - | 83684_._4_._peg_._499 or 83684_._4_._peg_._1260 | -
10-Formyltetrahydrofolate:L-glutamate ligase (ADP-forming) | ATP + L-Glutamate + 10-Formyltetrahydrofolate -> ADP + Phosphate + H+ + 10-Formyl-THF-L-glutamate | cytosol | 6.3.2.12, 6.3.2.17 | 83684_._4_._peg_._661 and 83684_._4_._peg_._661 | -
methionyl aminopeptidase | H2O + ala-L-glu-L <-> L-Glutamate + L-Alanine | cytosol | - | 83684_._4_._peg_._499 or 83684_._4_._peg_._1260 | -
ATP:L-glutamate 1-phosphotransferase | ATP + L-Glutamate + H+ <-> ADP + L-Glutamyl 1-phosphate | cytosol | 2.7.2.13 | 83684_._4_._peg_._575 | -
GramPositiveBiomass auto biomass | 41.2914 ATP + 0.00793966 NAD + 0.00793966 NADP + 0.00793966 CoA + 0.00793966 FAD + 0.00793966 Pyridoxal phosphate + 0.00793966 S-Adenosyl-L-methionine + 0.261005 L-Glutamate + 0.00793966 Heme + 0.00793966 Mn2+ + 0.409331 Glycine + 0.00793966 Zn2+ + 0.267561 L-Alanine + 0.0424026 GTP + 0.323695 L-Lysine + 0.148326 L-Aspartate + 0.00793966 GSH + 0.00793966 Sulfate + 0.193398 L-Arginine + 0.0261242 CTP + 0.261005 L-Glutamine + 0.216753 L-Serine + 0.00793966 TPP + 0.00793966 Cu2+ + 0.113498 L-Methionine + 0.0282247 UTP + 0.00793966 Ca2+ + 0.0544956 L-Tryptophan + 0.176189 L-Phenylalanine + 41.257 H+ + 0.11104 L-Tyrosine + 0.056954 L-Cysteine + 0.00793966 Tetrahydrofolate + 0.00793966 Cl- + 0.34746 L-Leucine + 0.0134286 dATP + 0.00793966 Putrescine + 0.0819482 L-Histidine + 0.161028 L-Proline + 0.148326 L-Asparagine + 0.00793966 Co2+ + 0.307716 L-Valine + 0.186842 L-Threonine + 0.00793966 Calomide + 0.00793966 10-Formyltetrahydrofolate + 0.00793966 K+ + 0.00793966 Riboflavin + 0.0134448 dGTP + 0.00793966 Mg + 0.00793966 Spermidine + 0.270429 L-Isoleucine + 0.00793966 5-Methyltetrahydrofolate + 0.0134448 dCTP + 0.0134286 TTP + 0.00793966 Siroheme + 0.00180606 Bactoprenyl diphosphate + 0.00793966 Fe2+ + 0.00793966 fe3 + 0.00180606 tcam + 0.00793966 ACP + 0.00793966 2-Demethylmenaquinone 8 + 0.00793966 Menaquinone 8 + 0.00858713 phosphatidylethanolamine dioctadecanoyl + 0.00858713 Phosphatidylglycerol dioctadecanoyl + 0.00793966 Ubiquinone-8 + 0.00180606 Peptidoglycan polymer (n subunits) + 0.00180606 glycerol teichoic acid (n=45), linked, unsubstituted + 0.00180606 glycerol teichoic acid (n=45), linked, D-ala substituted + 0.00180606 glycerol teichoic acid (n=45), linked, glucose substituted + 0.00858713 Diisoheptadecanoylphosphatidylethanolamine + 0.00858713 Dianteisoheptadecanoylphosphatidylethanolamine + 0.00858713 Diisoheptadecanoylphosphatidylglycerol + 0.00858713 Dianteisoheptadecanoylphosphatidylglycerol + 0.00180606 Stearoyllipoteichoic acid (n=24), linked, unsubstituted + 0.00180606 Isoheptadecanoyllipoteichoic acid (n=24), linked, unsubstituted + 0.00180606 Anteisoheptadecanoyllipoteichoic acid (n=24), linked, unsubstituted + 0.00180606 Stearoyllipoteichoic acid (n=24), linked, glucose substituted + 0.00180606 Isoheptadecanoyllipoteichoic acid (n=24), linked, glucose substituted + 0.00180606 Anteisoheptadecanoyllipoteichoic acid (n=24), linked, glucose substituted + 0.00180606 Stearoyllipoteichoic acid (n=24), linked, N-acetyl-D-glucosamine + 0.00180606 Isoheptadecanoyllipoteichoic acid (n=24), linked, N-acetyl-D-glucosamine + 0.00180606 Anteisoheptadecanoyllipoteichoic acid (n=24), linked, N-acetyl-D-glucosamine + 0.00180606 Stearoyllipoteichoic acid (n=24), linked, D-alanine substituted + 0.00180606 Isoheptadecanoyllipoteichoic acid (n=24), linked, D-alanine substituted + 0.00180606 Anteisoheptadecanoyllipoteichoic acid (n=24), linked, D-alanine substituted + 0.00858713 Stearoylcardiolipin (B. subtilis) + 0.00858713 Isoheptadecanoylcardiolipin (B. subtilis) + 0.00858713 Anteisoheptadecanoylcardiolipin (B. subtilis) + Protein biosynthesis + DNA replication + RNA transcription -> 45.354 H2O + 41.257 ADP + 41.2491 Phosphate + 0.184893 PPi + 0.00793966 Dimethylbenzimidazole + 0.00793966 Cobinamide + Biomass + 0.00793966 apo-ACP + 0.00722423 Peptidoglycan polymer (n-1 subunits) | cytosol | - | - | -
Peptidoglycan subunit synthesis | Undecaprenyl-diphospho-N-acetylmuramoyl--N-acetylglucosamine-L-ala-D-glu-meso-2-6-diaminopimeloyl-D-ala-D-ala + Peptidoglycan polymer (n-1 subunits) <-> Bactoprenyl diphosphate + Peptidoglycan polymer (n subunits) | cytosol | - | 83684_._4_._peg_._1379 or 83684_._4_._peg_._903 | -
Teichoic acid (unsubstituted) export | Prenol-45n teichoic acid + Peptidoglycan polymer (n-1 subunits) -> H+ + Undecaprenylphosphate + glycerol teichoic acid (n=45), linked, unsubstituted | cytosol | 3.6.3.40 | - | -
Teichoic acid (glucose substituted) export | Prenol-45n teichoic acid-glucose substituted + Peptidoglycan polymer (n-1 subunits) -> H+ + Undecaprenylphosphate + glycerol teichoic acid (n=45), linked, glucose substituted | cytosol | 3.6.3.40 | - | -
Teichoic acid (D-alanine substituted) export | Prenol-45n teichoic acid-alanine substituted + Peptidoglycan polymer (n-1 subunits) -> H+ + Undecaprenylphosphate + glycerol teichoic acid (n=45), linked, D-ala substituted | cytosol | 3.6.3.40 | - | -
methionyl aminopeptidase | H2O + ala-L-Thr-L <-> L-Alanine + L-Threonine | cytosol | - | 83684_._4_._peg_._499 or 83684_._4_._peg_._1260 | -
aminopeptidase | H2O + Ala-Gln <-> L-Alanine + L-Glutamine | cytosol | 3.4.13.18 | 83684_._4_._peg_._499 or 83684_._4_._peg_._1260 | -
aminopeptidase | H2O + ala-L-asp-L <-> L-Alanine + L-Aspartate | cytosol | 3.4.13.18 | 83684_._4_._peg_._499 or 83684_._4_._peg_._1260 | -
aminopeptidase | H2O + Ala-His <-> L-Alanine + L-Histidine | cytosol | 3.4.13.18 | 83684_._4_._peg_._499 or 83684_._4_._peg_._1260 | -
methionyl aminopeptidase | H2O + H+ + met-L-ala-L <-> L-Alanine + L-Methionine | cytosol | - | 83684_._4_._peg_._499 or 83684_._4_._peg_._1260 | -
aminopeptidase | H2O + Gly-Met <-> Glycine + L-Methionine | cytosol | 3.4.13.18 | 83684_._4_._peg_._499 or 83684_._4_._peg_._1260 | -
Gly-Leu aminopeptidase | H2O + Gly-Leu <-> Glycine + L-Leucine | cytosol | 3.4.11.2 | 83684_._4_._peg_._499 or 83684_._4_._peg_._1260 | -
Glycodeoxycholate amidohydrolase | H2O + Glycodeoxycholate <-> Glycine + Deoxycholate | cytosol | 3.5.1.24 | 83684_._4_._peg_._206 or 83684_._4_._peg_._406 | -
methionyl aminopeptidase | H2O + gly-asn-L <-> Glycine + L-Asparagine | cytosol | - | 83684_._4_._peg_._499 or 83684_._4_._peg_._1260 | -
Taurodeoxycholate amidohydrolase | H2O + Taurodeoxycholate <-> Taurine + Deoxycholate | cytosol | 3.5.1.24 | 83684_._4_._peg_._206 or 83684_._4_._peg_._406 | -
thiazole phosphate synthesis | ATP + L-Tyrosine + L-Cysteine + 1-deoxy-D-xylulose5-phosphate -> H2O + CO2 + PPi + AMP + L-Alanine + 2 H+ + 4-Methyl-5--2-phosphoethyl-thiazole + 4-Hydroxy-benzylalcohol | cytosol | - | 83684_._4_._peg_._687 | -
O-Succinyl-L-homoserine succinate-lyase (adding cysteine) | Succinate + H+ + Cystathionine <-> L-Cysteine + O-Succinyl-L-homoserine | cytosol | 2.5.1.48 | 83684_._4_._peg_._1264 | -
O-Acylcarnitine acylhydrolase | H2O + O-Acylcarnitine <-> Carboxylic acid + H+ + Carnitine | cytosol | 3.1.1.28 | 83684_._4_._peg_._531 | -
isohexadecanoyl-lipoteichoic acid synthesis (n=24), linked, unsubstituted | 24 CDPglycerol + Diglucosyl-1,2 diisohexadecanoylglycerol <-> 24 CMP + 24 H+ + Isohexadecanoyllipoteichoic acid (n=24), linked, unsubstituted | cytosol | 2.7.8.12 | 83684_._4_._peg_._394 | -
isohexadecanoyl-lipoteichoic acid synthesis (n=24), unlinked, D-alanine substituted | 24 ATP + 24 D-Alanine + Isohexadecanoyllipoteichoic acid (n=24), linked, unsubstituted -> 24 PPi + 24 AMP + 48 H+ + Isohexadecanoyllipoteichoic acid (n=24), linked, D-alanine substituted | cytosol | - | 83684_._4_._peg_._1869 | -
isohexadecanoyl-lipoteichoic acid synthesis (n=24), linked, glucose substituted | 24 UDP-glucose + Isohexadecanoyllipoteichoic acid (n=24), linked, unsubstituted <-> 24 UDP + Isohexadecanoyllipoteichoic acid (n=24), linked, glucose substituted | cytosol | 2.4.1.52 | 83684_._4_._peg_._397 | -
[Acyl-carrier-protein] acetyltransferase | CoA + Myristoyl-ACP <-> Myristoyl-CoA + ACP | cytosol | - | 83684_._4_._peg_._829 | -
stearyl-ACP:[acyl-carrier-protein] transferase | CoA + H+ + Octodecanoyl-ACP <-> strcoa + ACP | cytosol | 2.3.1.3 | 83684_._4_._peg_._829 | -
13-methyl-tetra-decanoyl-ACP:[acyl-carrier-protein] transferase | CoA + 2 H+ + 13-methyl-tetra-decanoyl-ACP <-> fa3coa + ACP | cytosol | 2.3.1.0 | 83684_._4_._peg_._829 | -
2-methylbutanoyl-CoA:[acyl-carrier-protein] transferase | 2-Methylbutyryl-CoA + ACP <-> CoA + H+ + 2-methylbutyryl-ACP | cytosol | 2.3.1.0 | 83684_._4_._peg_._829 | -
4-methyl-3-oxo-hexanoyl-ACP:malonyl-[acyl-carrier-protein] C-acyltransferase (decarboxylating) | Malonyl-acyl-carrierprotein- + 2-methylbutyryl-ACP -> CO2 + ACP + 4-methyl-3-oxo-hexanoyl-ACP | cytosol | 2.3.1.0 | 83684_._4_._peg_._826 and 83684_._4_._peg_._831 | -
2-methylpropionyl-CoA:[acyl-carrier-protein] transferase | Isobutyryl-CoA + ACP <-> CoA + H+ + isobutyryl-ACP | cytosol | 2.3.1.0 | 83684_._4_._peg_._829 | -
2-methylpropionyl-ACP:malonyl-[acyl-carrier-protein] C-acyltransferase (decarboxylating) | Malonyl-acyl-carrierprotein- + isobutyryl-ACP -> CO2 + ACP + 4-methyl-3-oxo-pentanoyl-ACP | cytosol | 2.3.1.0 | 83684_._4_._peg_._826 and 83684_._4_._peg_._831 | -
14-methyl-hexa-decanoyl-ACP:[acyl-carrier-protein] transferase | CoA + 2 H+ + 14-methyl-hexa-decanoyl-ACP <-> fa12coa + ACP | cytosol | 2.3.1.0 | 83684_._4_._peg_._829 | -
anteisoheptadecanoyl-glycerol-3-phosphate O-acyltransferase | Glycerol-3-phosphate + fa12coa -> CoA + 1-anteisoheptadecanoyl-sn-glycerol 3-phosphate | cytosol | 2.3.1.15 | - | -
anteisoheptadecanoyl-1-acylglycerol-3-phosphate O-acyltransferase | fa12coa + 1-anteisoheptadecanoyl-sn-glycerol 3-phosphate -> CoA + H+ + 1,2-dianteisoheptadecanoyl-sn-glycerol 3-phosphate | cytosol | 2.3.1.51 | - | -
anteisoheptadecanoyl-phosphatidate cytidylyltransferase | CTP + 1,2-dianteisoheptadecanoyl-sn-glycerol 3-phosphate <-> PPi + H+ + CDP-1,2-dianteisoheptadecanoylglycerol | cytosol | 2.7.7.41 | 83684_._4_._peg_._1184 | -
anteisoheptadecanoyl-CDPdiacylglycerol:sn-glycerol-3-phosphate 3-phosphatidyltransferase | Glycerol-3-phosphate + CDP-1,2-dianteisoheptadecanoylglycerol <-> CMP + Dianteisoheptadecanoylphosphatidylglycerophosphate | cytosol | 2.7.8.5 | 83684_._4_._peg_._542 | -
anteisoheptadecanoyl-Phosphatidylglycerophosphate phosphohydrolase | H2O + Dianteisoheptadecanoylphosphatidylglycerophosphate -> Phosphate + H+ + Dianteisoheptadecanoylphosphatidylglycerol | cytosol | 3.1.3.27 | - | -
anteisoheptadecanoyl-cardiolipin synthase | 2 Dianteisoheptadecanoylphosphatidylglycerol -> Glycerol + Anteisoheptadecanoylcardiolipin (B. subtilis) | cytosol | - | - | -
Glycerophosphodiester phosphodiesterase (Glycerophosphoglycerol) | H2O + Glycerophosphoglycerol <-> H+ + Glycerol-3-phosphate + Glycerol | cytosol | 3.1.4.46 | 83684_._4_._peg_._1651 | -
isopentadecanoyl-CDPdiacylglycerol:sn-glycerol-3-phosphate 3-phosphatidyltransferase | Glycerol-3-phosphate + CDP-1,2-diisopentadecanoylglycerol <-> CMP + Diisopentadecanoylphosphatidylglycerophosphate | cytosol | 2.7.8.5 | 83684_._4_._peg_._542 | -
anteisopentadecanoyl-CDPdiacylglycerol:sn-glycerol-3-phosphate 3-phosphatidyltransferase | Glycerol-3-phosphate + CDP-1,2-dianteisopentadecanoylglycerol <-> CMP + Dianteisopentadecanoylphosphatidylglycerophosphate | cytosol | 2.7.8.5 | 83684_._4_._peg_._542 | -
Phosphatidylglycerol synthase (n-C16:0) | Glycerol-3-phosphate + CDP-1,2-dihexadecanoylglycerol <-> CMP + Phosphatidylglycerophosphate dihexadecanoyl | cytosol | 2.7.8.5 | 83684_._4_._peg_._542 | -
Phosphatidylglycerol synthase (n-C18:1) | Glycerol-3-phosphate + CDP-1,2-dioctadec-11-enoylglycerol <-> CMP + Phosphatidylglycerophosphate dioctadec-11-enoyl | cytosol | 2.7.8.5 | 83684_._4_._peg_._542 | -
isohexadecanoyl-CDPdiacylglycerol:sn-glycerol-3-phosphate 3-phosphatidyltransferase | Glycerol-3-phosphate + CDP-1,2-diisohexadecanoylglycerol <-> CMP + Diisohexadecanoylphosphatidylglycerophosphate | cytosol | 2.7.8.5 | 83684_._4_._peg_._542 | -
Phosphatidylglycerol synthase (n-C18:0) | Glycerol-3-phosphate + CDP-1,2-dioctadecanoylglycerol <-> CMP + Phosphatidylglycerophosphate dioctadecanoyl | cytosol | 2.7.8.5 | 83684_._4_._peg_._542 | -
Phosphatidylglycerol synthase (n-C14:1) | Glycerol-3-phosphate + CDP-1,2-ditetradec-7-enoylglycerol <-> CMP + Phosphatidylglycerophosphate ditetradec-7-enoyl | cytosol | 2.7.8.5 | 83684_._4_._peg_._542 | -
Phosphatidylglycerol synthase (n-C14:0) | Glycerol-3-phosphate + CDP-1,2-ditetradecanoylglycerol <-> CMP + Phosphatidylglycerophosphate ditetradecanoyl | cytosol | 2.7.8.5 | 83684_._4_._peg_._542 | -
isoheptadecanoyl-CDPdiacylglycerol:sn-glycerol-3-phosphate 3-phosphatidyltransferase | Glycerol-3-phosphate + CDP-1,2-diisoheptadecanoylglycerol <-> CMP + Diisoheptadecanoylphosphatidylglycerophosphate | cytosol | 2.7.8.5 | 83684_._4_._peg_._542 | -
isoheptadecanoyl-Phosphatidylglycerophosphate phosphohydrolase | H2O + Diisoheptadecanoylphosphatidylglycerophosphate -> Phosphate + H+ + Diisoheptadecanoylphosphatidylglycerol | cytosol | 3.1.3.27 | - | -
isoheptadecanoyl-cardiolipin synthase | 2 Diisoheptadecanoylphosphatidylglycerol -> Glycerol + Isoheptadecanoylcardiolipin (B. subtilis) | cytosol | - | - | -
isotetradecanoyl-CDPdiacylglycerol:sn-glycerol-3-phosphate 3-phosphatidyltransferase | Glycerol-3-phosphate + CDP-1,2-diisotetradecanoylglycerol <-> CMP + Diisotetradecanoylphosphatidylglycerophosphate | cytosol | 2.7.8.5 | 83684_._4_._peg_._542 | -
Phosphatidylglycerol synthase (n-C12:0) | Glycerol-3-phosphate + CDP-1,2-didodecanoylglycerol <-> CMP + Phosphatidylglycerophosphate didodecanoyl | cytosol | 2.7.8.5 | 83684_._4_._peg_._542 | -
Phosphatidylglycerol synthase (n-C16:1) | Glycerol-3-phosphate + CDP-1,2-dihexadec-9-enoylglycerol <-> CMP + Phosphatidylglycerophosphate dihexadec-9-enoyl | cytosol | 2.7.8.5 | 83684_._4_._peg_._542 | -
Lysophospholipase L2 (2-acylglycerophosphotidate, n-C18:0) | 2 H+ + Glycerol-3-phosphate + ocdca -> H2O + 2-octadecanoyl-sn-glycerol 3-phosphate | cytosol | 3.1.1.5 | - | -
Phospholipase A1 (phosphatidate, n-C18:0) (periplasm) | H+ + ocdca + 2-octadecanoyl-sn-glycerol 3-phosphate -> H2O + 1,2-dioctadecanoyl-sn-glycerol 3-phosphate | cytosol | 3.1.1.32 | - | -
CDP-diacylglycerol synthetase (n-C18:0) | CTP + 1,2-dioctadecanoyl-sn-glycerol 3-phosphate <-> PPi + H+ + CDP-1,2-dioctadecanoylglycerol | cytosol | 2.7.7.41 | 83684_._4_._peg_._1184 | -
diacylglycerol kinase (n-C18:0) | ADP + 1,2-dioctadecanoyl-sn-glycerol 3-phosphate -> ATP + 1,2-Diacyl-sn-glycerol dioctadecanoyl | cytosol | 2.7.1.107 | - | -
stearoyl-UDP-glucosyltransferase (monoglucosyl) | UDP-glucose + 1,2-Diacyl-sn-glycerol dioctadecanoyl -> UDP + Monoglucosyl-1,2 distearoylglycerol | cytosol | - | - | -
stearoyl-UDP-glucosyltransferase (diglucosyl) | UDP-glucose + Monoglucosyl-1,2 distearoylglycerol -> UDP + Diglucosyl-1,2 distearoylglycerol | cytosol | - | - | -
stearoyl-lipoteichoic acid synthesis (n=24), linked, unsubstituted | 24 CDPglycerol + Diglucosyl-1,2 distearoylglycerol <-> 24 CMP + 24 H+ + Stearoyllipoteichoic acid (n=24), linked, unsubstituted | cytosol | 2.7.8.12 | 83684_._4_._peg_._394 | -
stearoyl-lipoteichoic acid synthesis (n=24), linked, glucose substituted | 24 UDP-glucose + Stearoyllipoteichoic acid (n=24), linked, unsubstituted <-> 24 UDP + Stearoyllipoteichoic acid (n=24), linked, glucose substituted | cytosol | 2.4.1.52 | 83684_._4_._peg_._397 | -
stearoyl-lipoteichoic acid synthesis (n=24), unlinked, D-alanine substituted | 24 ATP + 24 D-Alanine + Stearoyllipoteichoic acid (n=24), linked, unsubstituted -> 24 PPi + 24 AMP + 48 H+ + Stearoyllipoteichoic acid (n=24), linked, D-alanine substituted | cytosol | - | 83684_._4_._peg_._1869 | -
stearoyl-lipoteichoic acid synthesis (n=24), linked, N-acetylglucosamine substituted | 24 UDP-N-acetylglucosamine + Stearoyllipoteichoic acid (n=24), linked, unsubstituted -> 24 UDP + Stearoyllipoteichoic acid (n=24), linked, N-acetyl-D-glucosamine | cytosol | 2.7.8.- | - | -
isoheptadecanoyl-glycerol-3-phosphate O-acyltransferase | Glycerol-3-phosphate + fa11coa -> CoA + 1-isoheptadecanoyl-sn-glycerol 3-phosphate | cytosol | 2.3.1.15 | - | -
isoheptadecanoyl-1-acylglycerol-3-phosphate O-acyltransferase | fa11coa + 1-isoheptadecanoyl-sn-glycerol 3-phosphate -> CoA + H+ + 1,2-diisoheptadecanoyl-sn-glycerol 3-phosphate | cytosol | 2.3.1.51 | - | -
isoheptadecanoyl-phosphatidate cytidylyltransferase | CTP + 1,2-diisoheptadecanoyl-sn-glycerol 3-phosphate <-> PPi + H+ + CDP-1,2-diisoheptadecanoylglycerol | cytosol | 2.7.7.41 | 83684_._4_._peg_._1184 | -
isoheptadecanoyl-CDPdiacylglycerol-serine O-phosphatidyltransferase | L-Serine + CDP-1,2-diisoheptadecanoylglycerol -> CMP + 2 H+ + Diisoheptadecanoylphosphatidylserine | cytosol | 2.7.8.8 | - | -
isoheptadecanoyl-phosphatidylserine decarboxylase | 2 H+ + Diisoheptadecanoylphosphatidylserine -> CO2 + Diisoheptadecanoylphosphatidylethanolamine | cytosol | 4.1.1.65 | - | -
isoheptadecanoyl-Diacylglycerol kinase | ADP + 1,2-diisoheptadecanoyl-sn-glycerol 3-phosphate -> ATP + 1,2-Diisoheptadecanoyl-sn-glycerol | cytosol | 2.7.1.107 | - | -
isoheptadecanoyl-UDP-glucosyltransferase (monoglucosyl) | UDP-glucose + 1,2-Diisoheptadecanoyl-sn-glycerol -> UDP + Monoglucosyl-1,2 diisoheptadecanoylglycerol | cytosol | - | - | -
isoheptadecanoyl-UDP-glucosyltransferase (diglucosyl) | UDP-glucose + Monoglucosyl-1,2 diisoheptadecanoylglycerol -> UDP + Diglucosyl-1,2 diisoheptadecanoylglycerol | cytosol | - | - | -
isoheptadecanoyl-lipoteichoic acid synthesis (n=24), linked, unsubstituted | 24 CDPglycerol + Diglucosyl-1,2 diisoheptadecanoylglycerol <-> 24 CMP + 24 H+ + Isoheptadecanoyllipoteichoic acid (n=24), linked, unsubstituted | cytosol | 2.7.8.12 | 83684_._4_._peg_._394 | -
isoheptadecanoyl-lipoteichoic acid synthesis (n=24), linked, glucose substituted | 24 UDP-glucose + Isoheptadecanoyllipoteichoic acid (n=24), linked, unsubstituted <-> 24 UDP + Isoheptadecanoyllipoteichoic acid (n=24), linked, glucose substituted | cytosol | 2.4.1.52 | 83684_._4_._peg_._397 | -
isoheptadecanoyl-lipoteichoic acid synthesis (n=24), unlinked, D-alanine substituted | 24 ATP + 24 D-Alanine + Isoheptadecanoyllipoteichoic acid (n=24), linked, unsubstituted -> 24 PPi + 24 AMP + 48 H+ + Isoheptadecanoyllipoteichoic acid (n=24), linked, D-alanine substituted | cytosol | - | 83684_._4_._peg_._1869 | -
isoheptadecanoyl-lipoteichoic acid synthesis (n=24), linked, N-acetylglucosamine substituted | 24 UDP-N-acetylglucosamine + Isoheptadecanoyllipoteichoic acid (n=24), linked, unsubstituted -> 24 UDP + Isoheptadecanoyllipoteichoic acid (n=24), linked, N-acetyl-D-glucosamine | cytosol | 2.7.8.- | - | -
anteisoheptadecanoyl-CDPdiacylglycerol-serine O-phosphatidyltransferase | L-Serine + CDP-1,2-dianteisoheptadecanoylglycerol -> CMP + 2 H+ + Dianteisoheptadecanoylphosphatidylserine | cytosol | 2.7.8.8 | - | -
anteisoheptadecanoyl-phosphatidylserine decarboxylase | 2 H+ + Dianteisoheptadecanoylphosphatidylserine -> CO2 + Dianteisoheptadecanoylphosphatidylethanolamine | cytosol | 4.1.1.65 | - | -
anteisoheptadecanoyl-Diacylglycerol kinase | ADP + 1,2-dianteisoheptadecanoyl-sn-glycerol 3-phosphate -> ATP + 1,2-Dianteisoheptadecanoyl-sn-glycerol | cytosol | 2.7.1.107 | - | -
anteisoheptadecanoyl-UDP-glucosyltransferase (monoglucosyl) | UDP-glucose + 1,2-Dianteisoheptadecanoyl-sn-glycerol -> UDP + Monoglucosyl-1,2 dianteisoheptadecanoylglycerol | cytosol | - | - | -
anteisoheptadecanoyl-UDP-glucosyltransferase (diglucosyl) | UDP-glucose + Monoglucosyl-1,2 dianteisoheptadecanoylglycerol -> UDP + Diglucosyl-1,2 dianteisoheptadecanoylglycerol | cytosol | - | - | -
anteisoheptadecanoyl-lipoteichoic acid synthesis (n=24), linked, unsubstituted | 24 CDPglycerol + Diglucosyl-1,2 dianteisoheptadecanoylglycerol <-> 24 CMP + 24 H+ + Anteisoheptadecanoyllipoteichoic acid (n=24), linked, unsubstituted | cytosol | 2.7.8.12 | 83684_._4_._peg_._394 | -
anteisoheptadecanoyl-lipoteichoic acid synthesis (n=24), linked, glucose substituted | 24 UDP-glucose + Anteisoheptadecanoyllipoteichoic acid (n=24), linked, unsubstituted <-> 24 UDP + Anteisoheptadecanoyllipoteichoic acid (n=24), linked, glucose substituted | cytosol | 2.4.1.52 | 83684_._4_._peg_._397 | -
anteisoheptadecanoyl-lipoteichoic acid synthesis (n=24), unlinked, D-alanine substituted | 24 ATP + 24 D-Alanine + Anteisoheptadecanoyllipoteichoic acid (n=24), linked, unsubstituted -> 24 PPi + 24 AMP + 48 H+ + Anteisoheptadecanoyllipoteichoic acid (n=24), linked, D-alanine substituted | cytosol | - | 83684_._4_._peg_._1869 | -
anteisoheptadecanoyl-lipoteichoic acid synthesis (n=24), linked, N-acetylglucosamine substituted | 24 UDP-N-acetylglucosamine + Anteisoheptadecanoyllipoteichoic acid (n=24), linked, unsubstituted -> 24 UDP + Anteisoheptadecanoyllipoteichoic acid (n=24), linked, N-acetyl-D-glucosamine | cytosol | 2.7.8.- | - | -
12-methyl-tetra-decanoyl-ACP:[acyl-carrier-protein] transferase | CoA + 2 H+ + 12-methyl-tetra-decanoyl-ACP <-> fa4coa + ACP | cytosol | 2.3.1.0 | 83684_._4_._peg_._829 | -
12-methyl-tridecanoyl-ACP:[acyl-carrier-protein] transferase | CoA + 2 H+ + 12-methyl-tridecanoyl-ACP <-> fa1coa + ACP | cytosol | 2.3.1.0 | 83684_._4_._peg_._829 | -
15-methyl-hexa-decanoyl-ACP:[acyl-carrier-protein] transferase | CoA + 2 H+ + 15-methyl-hexa-decanoyl-ACP <-> fa11coa + ACP | cytosol | 2.3.1.0 | 83684_._4_._peg_._829 | -
14-methyl-pentadecanoyl-ACP:[acyl-carrier-protein] transferase | CoA + 2 H+ + 14-methyl-pentadecanoyl-ACP <-> fa6coa + ACP | cytosol | 2.3.1.0 | 83684_._4_._peg_._829 | -
3-methylbutanoyl-CoA:[acyl-carrier-protein] transferase | Isovaleryl-CoA + ACP <-> CoA + H+ + isovaleryl-ACP | cytosol | 2.3.1.0 | 83684_._4_._peg_._829 | -
3-methylbutanoyl-ACP:malonyl-[acyl-carrier-protein] C-acyltransferase (decarboxylating) | Malonyl-acyl-carrierprotein- + isovaleryl-ACP -> CO2 + ACP + 5-methyl-3-oxo-hexanoyl-ACP | cytosol | 2.3.1.0 | 83684_._4_._peg_._826 and 83684_._4_._peg_._831 | -
5-methyl-3-oxo-hexanoyl-ACP:NADP+ oxidoreductase | NADPH + H+ + 5-methyl-3-oxo-hexanoyl-ACP -> NADP + 5-methyl-3-hydroxy-hexanoyl-ACP | cytosol | 1.1.1.0 | - | -
5-methyl-3-hydroxy-hexanoyl-ACP hydro-lyase | 5-methyl-3-hydroxy-hexanoyl-ACP -> H2O + 5-methyl-trans-hex-2-enoyl-ACP | cytosol | 4.2.1.0 | - | -
5-methyl-trans-hex-2-enoyl-ACP:NAD+ oxidoreductase (A-specific) | NADH + H+ + 5-methyl-trans-hex-2-enoyl-ACP -> NAD + 5-methyl-hexanoyl-ACP | cytosol | 1.3.1.0 | 83684_._4_._peg_._837 | -
5-methyl-hexanoyl-ACP:malonyl-[acyl-carrier-protein] C-acyltransferase (decarboxylating) | Malonyl-acyl-carrierprotein- + 5-methyl-hexanoyl-ACP -> CO2 + ACP + 7-methyl-3-oxo-octanoyl-ACP | cytosol | 2.3.1.0 | 83684_._4_._peg_._826 and 83684_._4_._peg_._831 | -
7-methyl-3-oxo-octanoyl-ACP:NADP+ oxidoreductase | NADPH + H+ + 7-methyl-3-oxo-octanoyl-ACP -> NADP + 7-methyl-3-hydroxy-octanoyl-ACP | cytosol | 1.1.1.0 | - | -
7-methyl-3-hydroxy-octanoyl-ACP hydro-lyase | 7-methyl-3-hydroxy-octanoyl-ACP -> H2O + 7-methyl-trans-oct-2-enoyl-ACP | cytosol | 4.2.1.0 | - | -
7-methyl-trans-oct-2-enoyl-ACP:NAD+ oxidoreductase (A-specific) | NADH + H+ + 7-methyl-trans-oct-2-enoyl-ACP -> NAD + 7-methyl-octanoyl-ACP | cytosol | 1.3.1.0 | 83684_._4_._peg_._837 | -
7-methyl-octanoyl-ACP:malonyl-[acyl-carrier-protein] C-acyltransferase (decarboxylating) | Malonyl-acyl-carrierprotein- + 7-methyl-octanoyl-ACP -> CO2 + ACP + 9-methyl-3-oxo-decanoyl-ACP | cytosol | 2.3.1.0 | 83684_._4_._peg_._826 and 83684_._4_._peg_._831 | -
9-methyl-3-oxo-decanoyl-ACP:NADP+ oxidoreductase | NADPH + H+ + 9-methyl-3-oxo-decanoyl-ACP -> NADP + 9-methyl-3-hydroxy-decanoyl-ACP | cytosol | 1.1.1.0 | - | -
9-methyl-3-hydroxy-decanoyl-ACP hydro-lyase | 9-methyl-3-hydroxy-decanoyl-ACP -> H2O + 9-methyl-trans-dec-2-enoyl-ACP | cytosol | 4.2.1.0 | - | -
9-methyl-trans-dec-2-enoyl-ACP:NAD+ oxidoreductase (A-specific) | NADH + H+ + 9-methyl-trans-dec-2-enoyl-ACP -> NAD + 9-methyl-decanoyl-ACP | cytosol | 1.3.1.0 | 83684_._4_._peg_._837 | -
9-methyl-decanoyl-ACP:malonyl-[acyl-carrier-protein] C-acyltransferase (decarboxylating) | Malonyl-acyl-carrierprotein- + 9-methyl-decanoyl-ACP -> CO2 + ACP + 11-methyl-3-oxo-dodecanoyl-ACP | cytosol | 2.3.1.0 | 83684_._4_._peg_._826 and 83684_._4_._peg_._831 | -
11-methyl-3-oxo-dodecanoyl-ACP:NADP+ oxidoreductase | NADPH + H+ + 11-methyl-3-oxo-dodecanoyl-ACP -> NADP + 11-methyl-3-hydroxy-dodecanoyl-ACP | cytosol | 1.1.1.0 | - | -
11-methyl-3-hydroxy-dodecanoyl-ACP hydro-lyase | 11-methyl-3-hydroxy-dodecanoyl-ACP -> H2O + 11-methyl-trans-dodec-2-enoyl-ACP | cytosol | 4.2.1.0 | - | -
11-methyl-trans-dodec-2-enoyl-ACP:NAD+ oxidoreductase (A-specific) | NADH + H+ + 11-methyl-trans-dodec-2-enoyl-ACP -> NAD + 11-methyl-dodecanoyl-ACP | cytosol | 1.3.1.0 | 83684_._4_._peg_._837 | -
11-methyl-dodecanoyl-ACP:malonyl-[acyl-carrier-protein] C-acyltransferase (decarboxylating) | Malonyl-acyl-carrierprotein- + 11-methyl-dodecanoyl-ACP -> CO2 + ACP + 13-methyl-3-oxo-tetra-decanoyl-ACP | cytosol | 2.3.1.0 | 83684_._4_._peg_._826 and 83684_._4_._peg_._831 | -
13-methyl-3-oxo-tetra-decanoyl-ACP:NADP+ oxidoreductase | NADPH + H+ + 13-methyl-3-oxo-tetra-decanoyl-ACP -> NADP + 13-methyl-3-hydroxy-tetra-decanoyl-ACP | cytosol | 1.1.1.0 | - | -
13-methyl-3-hydroxy-tetra-decanoyl-ACP hydro-lyase | 13-methyl-3-hydroxy-tetra-decanoyl-ACP -> H2O + 13-methyl-trans-tetra-dec-2-enoyl-ACP | cytosol | 4.2.1.0 | - | -
13-methyl-trans-tetra-dec-2-enoyl-ACP:NAD+ oxidoreductase (A-specific) | NADH + H+ + 13-methyl-trans-tetra-dec-2-enoyl-ACP -> NAD + 13-methyl-tetra-decanoyl-ACP | cytosol | 1.3.1.0 | 83684_._4_._peg_._837 | -
13-methyl-tetra-decanoyl-ACP:malonyl-[acyl-carrier-protein] C-acyltransferase (decarboxylating) | Malonyl-acyl-carrierprotein- + 13-methyl-tetra-decanoyl-ACP -> CO2 + ACP + 15-methyl-3-oxo-hexa-decanoyl-ACP | cytosol | 2.3.1.0 | 83684_._4_._peg_._826 and 83684_._4_._peg_._831 | -
15-methyl-3-oxo-hexa-decanoyl-ACP:NADP+ oxidoreductase | NADPH + H+ + 15-methyl-3-oxo-hexa-decanoyl-ACP -> NADP + 15-methyl-3-hydroxy-hexa-decanoyl-ACP | cytosol | 1.1.1.0 | - | -
15-methyl-3-hydroxy-hexa-decanoyl-ACP hydro-lyase | 15-methyl-3-hydroxy-hexa-decanoyl-ACP -> H2O + 15-methyl-trans-hexa-dec-2-enoyl-ACP | cytosol | 4.2.1.0 | - | -
15-methyl-trans-hexa-dec-2-enoyl-ACP:NAD+ oxidoreductase (A-specific) | NADH + H+ + 15-methyl-trans-hexa-dec-2-enoyl-ACP -> NAD + 15-methyl-hexa-decanoyl-ACP | cytosol | 1.3.1.0 | 83684_._4_._peg_._837 | -
4-methyl-3-oxo-hexanoyl-ACP:NADP+ oxidoreductase | NADPH + H+ + 4-methyl-3-oxo-hexanoyl-ACP -> NADP + 4-methyl-3-hydroxy-hexanoyl-ACP | cytosol | 1.1.1.0 | - | -
4-methyl-3-hydroxy-hexanoyl-ACP hydro-lyase | 4-methyl-3-hydroxy-hexanoyl-ACP -> H2O + 4-methyl-trans-hex-2-enoyl-ACP | cytosol | 4.2.1.0 | - | -
4-methyl-trans-hex-2-enoyl-ACP:NAD+ oxidoreductase (A-specific) | NADH + H+ + 4-methyl-trans-hex-2-enoyl-ACP -> NAD + 4-methyl-hexanoyl-ACP | cytosol | 1.3.1.0 | 83684_._4_._peg_._837 | -
4-methyl-hexanoyl-ACP:malonyl-[acyl-carrier-protein] C-acyltransferase (decarboxylating) | Malonyl-acyl-carrierprotein- + 4-methyl-hexanoyl-ACP -> CO2 + ACP + 6-methyl-3-oxo-octanoyl-ACP | cytosol | 2.3.1.0 | 83684_._4_._peg_._826 and 83684_._4_._peg_._831 | -
6-methyl-3-oxo-octanoyl-ACP:NADP+ oxidoreductase | NADPH + H+ + 6-methyl-3-oxo-octanoyl-ACP -> NADP + 6-methyl-3-hydroxy-octanoyl-ACP | cytosol | 1.1.1.0 | - | -
6-methyl-3-hydroxy-octanoyl-ACP hydro-lyase | 6-methyl-3-hydroxy-octanoyl-ACP -> H2O + 6-methyl-trans-oct-2-enoyl-ACP | cytosol | 4.2.1.0 | - | -
6-methyl-trans-oct-2-enoyl-ACP:NAD+ oxidoreductase (A-specific) | NADH + H+ + 6-methyl-trans-oct-2-enoyl-ACP -> NAD + 6-methyl-octanoyl-ACP | cytosol | 1.3.1.0 | 83684_._4_._peg_._837 | -